AGORA2 Helicobacter pylori R056a: Purine catabolism
Organism: Helicobacter pylori R056a
10 reactions and 11 genes.
Reactions are grouped by the subsystem they have in other AGORA2 strains.

- 5-Hydroxyisourate + H2O ⇌ 5-Hydroxy-2-oxo-4-ureido-2,5-dihydro-1H-imidazole-5-carboxylate + H+ in the cytoplasm. 5-Hydroxyisourate amidohydrolase, encoded by WP_000406723.1 or WP_000924853.1 or OUS_RS07085 or OUS_RS05010.
- Nebularine + phosphate ⇌ Purine + alpha-D-Ribose 1-phosphate in the cytoplasm. Purine nucleoside:orthophosphate ribosyltransferase, encoded by WP_000187660.1 or WP_000725323.1.
- Guanosine + phosphate ⇌ Guanine + alpha-D-Ribose 1-phosphate in the cytoplasm. Purine-Nucleoside Phosphorylase (Guanosine) (EC 2.4.2.1, 2.4.2.15), encoded by OUS_RS09435 or WP_000187660.1 or WP_000725323.1 or WP_000402149.1.
- Deoxyguanosine + phosphate ⇌ 2-Deoxy-D-ribose 1-phosphate + Guanine in the cytoplasm. Purine-Nucleoside Phosphorylase (Deoxyguanosine) (EC 2.4.2.1, 2.4.2.4), encoded by OUS_RS09435 or WP_000725323.1 or WP_000187660.1.
- 2-deoxyadenosine + phosphate ⇌ 2-Deoxy-D-ribose 1-phosphate + Adenine in the cytoplasm. Purine-Nucleoside Phosphorylase (Deoxyadenosine) (EC 2.4.2.1), encoded by OUS_RS09435 or WP_000725323.1 or WP_000187660.1.
- Deoxyinosine + phosphate ⇌ 2-Deoxy-D-ribose 1-phosphate + Hypoxanthine in the cytoplasm. Purine-Nucleoside Phosphorylase (Deoxyinosine) (EC 2.4.2.1, 2.4.2.4), encoded by OUS_RS09435 or WP_000725323.1 or WP_000187660.1.
- Inosine + phosphate ⇌ Hypoxanthine + alpha-D-Ribose 1-phosphate in the cytoplasm. Purine-Nucleoside Phosphorylase (Inosine) (EC 2.4.2.1, 2.4.2.15), encoded by OUS_RS09435 or WP_000187660.1 or WP_000725323.1 or WP_000402149.1.
- 5-Ureido-4-imidazole carboxylate + H2O + 2 H+ ⇌ 4-Amino-5-imidazolecarboxylic acid + CO2 + Ammonium in the cytoplasm. 5-Ureido-4-imidazole carboxylate hydrolase, encoded by WP_000827266.1 or OUS_RS03980.
- H2O + Ureidoglycine ⇌ Ammonium + (-)-Ureidoglycolate in the cytoplasm. Ureidoglycine aminohydrolase (EC 3.5.3.26), encoded by OUS_RS03980 or WP_000827266.1.
- Diphosphate + Xanthosine 5-phosphate ⇌ 5-Phospho-alpha-D-ribose 1-diphosphate + Xanthine in the cytoplasm. Xanthine phosphoribosyltransferase, reversible (EC 2.4.2.22, 2.4.2.8), encoded by OUS_RS07800.